One subsystem of AGORA2 Escherichia coli NE037, a genome-scale metabolic model of Escherichia coli NE037, version 2.01: 27 reactions and 28 genes.

- cellobiose + H2O → 2 D-glucose in the cytosol. 1,4-beta-D-Glucan glucohydrolase (EC 3.2.1.21), encoded by WP_000871478.1.
- H2O + alpha-Methyl-D-glucoside ⇌ D-glucose + methanol in the cytosol. beta-glucosidase (methyl-alpha-D-glucoside) (EC 3.2.1.21), encoded by WP_000871478.1.
- H2O + beta-Methylglucoside ⇌ D-glucose + methanol in the cytosol. beta-glucosidase (EC 3.2.1.21), encoded by WP_000871478.1.
- Maltose + phosphate ⇌ beta D-Glucose 1-phosphate + D-glucose in the cytosol. Maltose phosphorylase (EC 2.4.1.8), encoded by BE98_RS12210 and BE98_RS12210.
- phosphate + Trehalose ⇌ beta D-Glucose 1-phosphate + D-glucose in the cytosol. alpha,alpha-Trehalose:orthophosphate beta-D-glucosyltransferase (EC 2.4.1.64), encoded by BE98_RS12210 and BE98_RS12210.
- 2 Sucrose ⇌ 1F-beta-D-Fructosylsucrose + D-glucose in the cytosol. Sucrose:sucrose 1F-beta-D-fructosyltransferase, encoded by BE98_RS07200 or WP_001301736.1.
- ATP + cellobiose → 6-Phospho-beta-D-glucosyl-(1,4)-D-glucose + ADP + H+ in the cytosol. beta-glucoside kinase, cellobiose kinase, encoded by BE98_RS09450 or WP_001116570.1.
- ADP alpha-D-glucoside(2-) → ADP + Glycogen + H+ in the cytosol. glycogen synthase (ADPGlc) (EC 2.4.1.21), encoded by BE98_RS24515.
- Glycogen + phosphate → D-Glucose 1-phosphate in the cytosol. glycogen phosphorylase, encoded by BE98_RS24440 or (BE98_RS24510 or WP_000993447.1 or WP_000081903.1).
- 3-Phospho-D-glyceroyl phosphate + D-Glucose 1-phosphate → 3-Phospho-D-glycerate + Alpha-D-Glucose 1,6-bisphosphate in the cytosol. 3 phospho D glyceroyl phosphate alpha D glucose 1 phosphate 6 phosphotransferase, encoded by BE98_RS27575.
- 2 D-Glucose 1-phosphate + H+ → Alpha-D-Glucose 1,6-bisphosphate + D-glucose in the cytosol. D Glucose 1 phosphate D glucose 1 phosphate 6 phosphotransferase irreversible, encoded by WP_001301733.1.
- maltopentaose + phosphate ⇌ D-Glucose 1-phosphate + Maltotetraose in the cytosol. Maltodextrin phosphorylase (maltopentaose) (EC 2.4.1.1), encoded by BE98_RS24440.
- Maltohexaose + phosphate ⇌ D-Glucose 1-phosphate + maltopentaose in the cytosol. Maltodextrin phosphorylase (maltohexaose) (EC 2.4.1.1), encoded by BE98_RS24440.
- maltoheptaose + phosphate ⇌ D-Glucose 1-phosphate + Maltohexaose in the cytosol. Maltodextrin phosphorylase (maltoheptaose) (EC 2.4.1.1), encoded by BE98_RS24440.
- Maltose + Maltohexaose → D-glucose + maltoheptaose in the cytosol. Amylomaltase (maltohexaose) (EC 2.4.1.25), encoded by BE98_RS24435.
- Maltose + maltopentaose → D-glucose + Maltohexaose in the cytosol. Amylomaltase (maltopentaose) (EC 2.4.1.25), encoded by BE98_RS24435.
- Maltose + Maltotetraose → D-glucose + maltopentaose in the cytosol. Amylomaltase (maltotetraose) (EC 2.4.1.25), encoded by BE98_RS24435.
- H2O + Maltose 6-phosphate → D-Glucose 6-phosphate + D-glucose in the cytosol. maltose-6-phosphate hydrolase (EC 3.2.1.122), encoded by BE98_RS26345.
- D-Glucose 6-phosphate + UDPglucose → H+ + alpha,alpha-Trehalose 6-phosphate + UDP in the cytosol. alpha,alpha-trehalose-phosphate synthase (UDP-forming) (EC 2.4.1.15), encoded by BE98_RS15540.
- H2O + alpha,alpha-Trehalose 6-phosphate → D-Glucose 6-phosphate + D-glucose in the cytosol. trehalose-6-phosphate hydrolase (EC 3.2.1.93), encoded by BE98_RS29390.
- H2O + alpha,alpha-Trehalose 6-phosphate → phosphate + Trehalose in the cytosol. trehalose-phosphatase (EC 3.1.3.12), encoded by BE98_RS15545.
- Trehalose ⇌ Maltose in the cytosol. maltose trehalose isomerase (EC 5.4.99.16), encoded by BE98_RS21960 or WP_000064252.1.
- Maltose + maltotriose → D-glucose + Maltotetraose in the cytosol. Amylomaltase (maltotriose) (EC 2.4.1.25), encoded by BE98_RS24435.
- H2O + Maltose → 2 D-glucose in the cytosol. Alpha-Glucosidase (EC 3.2.1.20), encoded by (WP_000695517.1 or WP_000380861.1) or BE98_RS04045.
- Acetyl-CoA + Maltose ⇌ Acetyl-maltose + CoA in the cytosol. maltose O-acetyltransferase (EC 2.3.1.79), encoded by BE98_RS04350 or WP_000102553.1.
- H2O + Trehalose → 2 D-glucose in the cytosol. Alpha, Alpha-Trehalase (EC 3.2.1.28), encoded by WP_000934216.1 or BE98_RS25175.
- H2O + UDPglucose → D-Glucose 1-phosphate + 2 H+ + UMP in the cytosol. UDPglucose Pyrophosphohydrolase (EC 3.6.1.45, 3.6.1.8, 3.6.1.9), encoded by BE98_RS04455.

Subsystem: Starch and sucrose metabolism